AGORA2 Escherichia coli P0299917 5: Others
Organism: Escherichia coli P0299917 5
4 reactions and 4 genes.

reaction | equation | compartment | EC | gene rule | PMID
CRNCDH: Carnityl-CoA dehydratse | L-Carnitinyl-CoA ⇌ crotonobetainyl-CoA + Water | cytosol | 4.2.1.149 | ECP02999175_RS25370 | -
DHBS: 2,3-dihydroxybenzoate adenylate synthase | 2,3-Dihydroxybenzoate + ATP + proton → (2,3-Dihydroxybenzoyl)adenylate + Diphosphate | cytosol | 2.7.7.58 | ECP02999175_RS22740 | -
PRODTHLOX: NADPH protein-disulfide oxidoreductase | Nicotinamide adenine dinucleotide phosphate + Protein dithiol ⇌ proton + Nicotinamide adenine dinucleotide phosphate - reduced + Protein disulfide | cytosol | - | ECP02999175_RS04390 | -
TRDOXOX: Peptide-methionine thioredoxin-disulfide S-oxidoreductase | Water + Peptide-L-methionine + Oxidized thioredoxin ⇌ Peptide-L-methionine (R)-S-oxide + Reduced thioredoxin | cytosol | - | ECP02999175_RS16090 | -

Genes: ECP02999175_RS25370, ECP02999175_RS22740, ECP02999175_RS04390, ECP02999175_RS16090